851.301 (emmamglass/PATHGENN): Histidine metabolism
Organism: Fusobacterium nucleatum
7 reactions and 8 genes.
The model file names no subsystems; reactions are grouped by the subsystem or pathway that their identifiers have in BiGG, VMH, KEGG or MetaCyc, so a group may be only a fragment of its pathway.
Identifiers like fhw:RN87_05310 are KEGG genes, often of other species, which seem to stand in for this genome's matching genes.

1. Imidazole acetaldehyde:NAD+ oxidoreductase (rxn32516_c), EC 1.2.1.3
   Imidazole acetaldehyde + H2O + NAD <=> 4-Imidazoleacetate + NADH + 2 H+  (cytosol)
   Genes: fhw:RN87_05310

2. 5-Formiminotetrahydrofolate:L-glutamate N-formiminotransferase (rxn01641_c), EC 2.1.2.5
   5-Formiminotetrahydrofolate + L-Glutamate <=> N-Formimino-L-glutamate + Tetrahydrofolate  (cytosol)
   Genes: fpei:C4N17_03035 or acf:AciM339_1462

3. 4,5-Dihydro-4-oxo-5-imidazolepropanoate hydro-lyase (rxn02085_c), EC 4.2.1.49
   4-Imidazolone-5-propanoate <=> Urocanate + H2O  (cytosol)
   Genes: fpd:CTM68_02080

4. L-Histidine Ammonia-Lyase (Urocanate-Forming) (rxn00867_c), EC 4.3.1.3
   L-Histidine => Urocanate + NH3  (cytosol)
   Genes: fhw:RN87_07215

5. 4-imidazolone-5-propanoate amidohydrolase (rxn01642_c), EC 3.5.2.7
   H2O + 4-Imidazolone-5-propanoate => N-Formimino-L-glutamate  (cytosol)
   Genes: fpei:C4N17_03030

6. HISTIDPHOS-RXN (rxn30698_c), EC 3.1.3.15
   L-histidinol-phosphate + H2O => L-Histidinol + Phosphate  (cytosol)
   Genes: fhw:RN87_05210

7. N-Formimino-L-glutamate formiminohydrolase (rxn01639_c), EC 3.5.3.8
   Formamide + L-Glutamate => N-Formimino-L-glutamate + H2O  (cytosol)
   Genes: fhw:RN87_06105